1437008.3 (emmamglass/Bacterial_Pathogens_GENRE_Database): Fatty acid biosynthesis
Organism: Streptococcus pyogenes STAB1102
39 reactions and 13 genes.
The model file names no subsystems; reactions are grouped by the subsystem or pathway that their identifiers have in BiGG, VMH, KEGG or MetaCyc, so a group may be only a fragment of its pathway.
Identifiers like spyh:L897_03990 are KEGG genes, often of other species, which seem to stand in for this genome's matching genes.

- H2O + Octanoyl-ACP <=> octanoate + H+ + ACP in the cytosol. Fatty-Acyl-Acp Hydrolase (N-C8:0) (EC 3.1.2.-, 3.1.2.14), encoded by spyh:L897_03990.
- Butyryl-ACP + Malonyl-acyl-carrierprotein- <=> CO2 + 3-Oxohexanoyl-[acp] + ACP in the cytosol. 3-oxo-hexanoyl-[acyl-carrier protein] synthase (EC 2.3.1.179, 2.3.1.180, 2.3.1.41), encoded by spy:SPy_1748.
- D-3-Hydroxyhexanoyl-[acp] + NADP <=> NADPH + 3-Oxohexanoyl-[acp] in the cytosol. 3-Hydroxyhexanoyl-[Acyl-Carrier Protein] Reductase (EC 1.1.1.100, 2.3.1.85, 2.3.1.86), encoded by spy:SPy_1749 or spb:M28_Spy0348.
- Myristoyl-ACP + Malonyl-acyl-carrierprotein- <=> 3-oxohexadecanoyl-acp + CO2 + ACP in the cytosol. 3-oxoacyl-[acyl-carrier-protein] synthase (EC 2.3.1.179, 2.3.1.180, 2.3.1.41), encoded by spy:SPy_1748.
- R-3-hydroxypalmitoyl-acyl-carrierprotein- + NADP + 2 H+ <=> NADPH + 3-oxohexadecanoyl-acp in the cytosol. (3R)-3-Hydroxypalmitoyl-[acyl-carrier-protein]:NADP+ oxidoreductase (EC 1.1.1.100, 2.3.1.85, 2.3.1.86), encoded by spy:SPy_1749 or spb:M28_Spy0348.
- Octanoyl-ACP + Malonyl-acyl-carrierprotein- <=> 3-oxodecanoyl-acp + CO2 + ACP in the cytosol. 3-oxo-decanoyl-[acyl-carrier protein] synthase (EC 2.3.1.179, 2.3.1.180, 2.3.1.41), encoded by spy:SPy_1748.
- (R)-3-Hydroxydecanoyl-[acyl-carrier protein] + NADP <=> NADPH + H+ + 3-oxodecanoyl-acp in the cytosol. (3R)-3-Hydroxydecanoyl-[acyl-carrier-protein]:NADP+ oxidoreductase (EC 1.1.1.100, 2.3.1.85, 2.3.1.86), encoded by spy:SPy_1749 or spb:M28_Spy0348.
- Dodecanoyl-ACP + Malonyl-acyl-carrierprotein- <=> 3-oxotetradecanoyl-acp + CO2 + ACP in the cytosol. Beta-Ketoacyl-Acp Synthetase (EC 2.3.1.179, 2.3.1.180, 2.3.1.41), encoded by spy:SPy_1748.
- HMA + NADP <=> NADPH + 3-oxotetradecanoyl-acp in the cytosol. 3-Oxo-Meristoyl-[Acyl-Carrier Protein] Reductase (EC 1.1.1.100, 2.3.1.85, 2.3.1.86), encoded by spy:SPy_1749 or spb:M28_Spy0348.
- H+ + Hexanoyl-ACP + Malonyl-acyl-carrierprotein- <=> 3-oxooctanoyl-acp + CO2 + ACP in the cytosol. 3-oxo-octanoyl-[acyl-carrier protein] synthase (EC 2.3.1.179, 2.3.1.180, 2.3.1.41), encoded by spy:SPy_1748.
- (R)-3-Hydroxyoctanoyl-[acyl-carrier protein] + NADP <=> NADPH + H+ + 3-oxooctanoyl-acp in the cytosol. (3R)-3-Hydroxyoctanoyl-[acyl-carrier-protein]:NADP+ oxidoreductase (EC 1.1.1.100, 2.3.1.85, 2.3.1.86), encoded by spy:SPy_1749 or spb:M28_Spy0348.
- Acetyl-ACP + Malonyl-acyl-carrierprotein- <=> Acetoacetyl-ACP + CO2 + ACP in the cytosol. Acetoacetyl-[Acyl-Carrier Protein] Synthase (EC 2.3.1.179, 2.3.1.180, 2.3.1.41), encoded by spy:SPy_1748.
- (R)-3-Hydroxybutanoyl-[acyl-carrier protein] + NADP <=> NADPH + Acetoacetyl-ACP in the cytosol. (3R)-3-Hydroxybutanoyl-[acyl-carrier protein]:NADP+ oxidoreductase (EC 1.1.1.100, 2.3.1.85, 2.3.1.86), encoded by spy:SPy_1749 or spb:M28_Spy0348.
- Decanoyl-ACP + Malonyl-acyl-carrierprotein- <=> 3-oxododecanoyl-acp + CO2 + ACP in the cytosol. 3-oxo-dodecanoyl-[acyl-carrier protein] synthase (EC 2.3.1.179, 2.3.1.180, 2.3.1.41), encoded by spy:SPy_1748.
- D-3-Hydroxydodecanoyl-[acp] + NADP <=> NADPH + 3-oxododecanoyl-acp in the cytosol. 3-Oxo-Dodecanoyl-[Acyl-Carrier Protein] Reductase (EC 1.1.1.100, 2.3.1.85, 2.3.1.86), encoded by spy:SPy_1749 or spb:M28_Spy0348.
- hexadecanoyl-acp + H+ + Malonyl-acyl-carrierprotein- <=> 3-Oxostearoyl-[acp] + CO2 + ACP in the cytosol. 3-Oxoacyl-[Acyl-Carrier-Protein] Synthase Homolog (EC 2.3.1.-, 2.3.1.179, 2.3.1.41), encoded by spy:SPy_1748.
- H2O + Decanoyl-ACP <=> Decanoate + H+ + ACP in the cytosol. Fatty-Acyl-Acp Hydrolase (N-C10:0) (EC 3.1.2.-, 3.1.2.14), encoded by spyh:L897_03990.
- H2O + Dodecanoyl-ACP <=> ddca + H+ + ACP in the cytosol. 3.1.2.21-RXN (EC 3.1.2.14), encoded by spyh:L897_03990.
- H+ + Malonyl-CoA + ACP <=> CoA + Malonyl-acyl-carrierprotein- in the cytosol. FabD (EC 2.3.1.39, 2.3.1.85, 2.3.1.86), encoded by spm:spyM18_1822.
- NADPH + H+ + 3-Oxostearoyl-[acp] <=> 3-Hydroxystearoyl-[acp] + NADP in the cytosol. 3-oxoacyl-[acyl-carrier-protein] reductase (EC 1.1.1.100), encoded by spy:SPy_1749 or spb:M28_Spy0348.
- 3-Hydroxystearoyl-[acp] <=> H2O + (2E)-Octadecenoyl-[acp] in the cytosol. 3-Hydroxyacyl-Thioester Dehydratase (EC 4.2.1.-), encoded by spz:M5005_Spy1487.
- Stearoyl-[acyl-carrier protein] + NAD <=> (2E)-Octadecenoyl-[acp] + NADH + H+ in the cytosol. Trans-Octadec-2-Enoyl-[Acyl-Carrier-Protein] Reductase (EC 1.3.1.-, 1.3.1.9), encoded by spy:SPy_1751.
- Acetyl-CoA + ATP + H2CO3 => Malonyl-CoA + ADP + Phosphate + H+ in the cytosol. ACCOACr (EC 6.4.1.2), encoded by sph:MGAS10270_Spy1551 or spi:MGAS10750_Spy1544 or sph:MGAS10270_Spy1556 or spm:spyM18_1817.
- NAD + Butyryl-ACP <=> But-2-enoyl-[acyl-carrier protein] + NADH + 2 H+ in the cytosol. 2enoyl-acp reductase (c4:0) (EC 1.3.1.9, 2.3.1.86), encoded by spy:SPy_1751.
- (R)-3-Hydroxybutanoyl-[acyl-carrier protein] <=> H2O + But-2-enoyl-[acyl-carrier protein] in the cytosol. Crotonoyl-[Acyl-Carrier-Protein] Hydratase (EC 4.2.1.58), encoded by spz:M5005_Spy1487.
- NAD + Myristoyl-ACP <=> (2E)-Tetradecenoyl-[acp] + NADH + 2 H+ in the cytosol. C-acyltransferase(decarboxylating, oxoacyl- and enoyl-reducing) (EC 1.3.1.9, 2.3.1.86), encoded by spy:SPy_1751.
- HMA <=> H2O + (2E)-Tetradecenoyl-[acp] in the cytosol. Fatty-Acid Synthase (EC 2.3.1.85, 2.3.1.86, 4.2.1.59), encoded by spz:M5005_Spy1487.
- NAD + Dodecanoyl-ACP <=> (2E)-Dodecenoyl-[acp] + NADH + 2 H+ in the cytosol. Trans Dodec-2-Enoyl-[Acp] Reductase (EC 1.3.1.9, 2.3.1.86), encoded by spy:SPy_1751.
- D-3-Hydroxydodecanoyl-[acp] <=> H2O + (2E)-Dodecenoyl-[acp] in the cytosol. Fatty-Acid Synthase (EC 2.3.1.85, 2.3.1.86, 4.2.1.58), encoded by spz:M5005_Spy1487.
- NAD + hexadecanoyl-acp <=> (2E)-Hexadecenoyl-[acp] + NADH + H+ in the cytosol. 2enoyl-acp reductase (c16:0) (EC 1.3.1.9, 2.3.1.86), encoded by spy:SPy_1751.
- 2 H+ + R-3-hydroxypalmitoyl-acyl-carrierprotein- <=> H2O + (2E)-Hexadecenoyl-[acp] in the cytosol. Fatty-Acid Synthase (EC 2.3.1.85, 2.3.1.86, 4.2.1.61), encoded by spz:M5005_Spy1487.
- NAD + Octanoyl-ACP <=> (2E)-Octenoyl-[acp] + NADH + H+ in the cytosol. Trans Oct-2-Enoyl-[Acp] Reductase (EC 1.3.1.9, 2.3.1.86), encoded by spy:SPy_1751.
- (R)-3-Hydroxyoctanoyl-[acyl-carrier protein] <=> H2O + (2E)-Octenoyl-[acp] in the cytosol. Fatty-Acid Synthase (EC 2.3.1.85, 2.3.1.86, 4.2.1.58), encoded by spz:M5005_Spy1487.
- NAD + Decanoyl-ACP <=> NADH + 2 H+ + (2E)-Decenoyl-[acp] in the cytosol. 2enoyl-acp reductase (c10:0) (EC 1.3.1.9, 2.3.1.86), encoded by spy:SPy_1751.
- (2E)-Decenoyl-[acp] <=> cis-3-Decenoyl-[acyl-carrier protein] in the cytosol. decenoyl-[acyl-carrier-protein] delta2-trans-delta3-cis-isomerase (EC 5.3.3.14), encoded by spyh:L897_07220.
- (R)-3-Hydroxydecanoyl-[acyl-carrier protein] <=> H2O + H+ + (2E)-Decenoyl-[acp] in the cytosol. Fatty-Acid Synthase (EC 2.3.1.85, 2.3.1.86, 4.2.1.58), encoded by spz:M5005_Spy1487.
- NAD + Hexanoyl-ACP <=> (2E)-Hexenoyl-[acp] + NADH + H+ in the cytosol. Trans Hex-2-Enoyl-[Acp]-Reductase (EC 1.3.1.9, 2.3.1.86), encoded by spy:SPy_1751.
- D-3-Hydroxyhexanoyl-[acp] <=> H2O + (2E)-Hexenoyl-[acp] in the cytosol. Fatty-Acid Synthase (EC 2.3.1.85, 2.3.1.86, 4.2.1.58), encoded by spz:M5005_Spy1487.
- ATP + CoA + Palmitate => PPi + AMP + H+ + Palmitoyl-CoA in the cytosol. Acyl-Coenzyme A Ligase (EC 6.2.1.3), encoded by soz:Spy49_0441.

Genes: spy:SPy_1748, spyh:L897_03990, sph:MGAS10270_Spy1551, spi:MGAS10750_Spy1544, sph:MGAS10270_Spy1556, spm:spyM18_1817, spy:SPy_1749, spb:M28_Spy0348, spm:spyM18_1822, spyh:L897_07220, spy:SPy_1751, soz:Spy49_0441, spz:M5005_Spy1487